AGORA2 Bifidobacterium breve MCC 1094: Inositol phosphate metabolism
Organism: Bifidobacterium breve MCC 1094
3 reactions and 1 gene.

1. Myo-Inositol 1-Phosphatase, EC 3.1.3.25
   H2O + 1D-myo-inositol 1-phosphate(2-) → myo-inositol + phosphate  (cytosol)
   Genes: BBM1094_RS08290
   Rhea 27673; KEGG R01185; MetaNetX MNXR101570

2. Myo-Inositol 3-Phosphatase, EC 3.1.3.25
   H2O + 1D-myo-inositol 3-phosphate(2-) → myo-inositol + phosphate  (cytosol)
   Genes: BBM1094_RS08290
   Rhea 30742; KEGG R01187; MetaNetX MNXR101574

3. Myo-Inositol 4-Phosphatase, EC 3.1.3.25
   H2O + 1D-myo-inositol 4-phosphate(2-) → myo-inositol + phosphate  (cytosol)
   Genes: BBM1094_RS08290
   Rhea 30738; KEGG R01186; MetaNetX MNXR101579